Metabolic pathways - Halichoeres trimaculatus (threespot wrasse) (part 5 of 12)
KEGG pathway htc01100
Organism: Halichoeres trimaculatus (threespot wrasse) (Eukaryotes > Animals > Fishes > other Teleostei)
Derived from the reference map by orthology, which does not show that the pathway is active here.
Only part of this genome's gene assignments is listed here.

[Bile acid biosynthesis, cholesterol => cholate/chenodeoxycholate (module M00104, partly present)]
Step 3: 7alpha-Hydroxycholest-4-en-3-one <=> 4-Cholesten-7alpha,12alpha-diol-3-one. Reaction R04826.
Step 4: 4-Cholesten-7alpha,12alpha-diol-3-one <=> 7alpha,12alpha-Dihydroxy-5beta-cholestan-3-one. Reaction R04823.
Step 5: 7alpha,12alpha-Dihydroxy-5beta-cholestan-3-one <=> 3alpha,7alpha,12alpha-Trihydroxy-5beta-cholestane. Reaction R04824 or R04825.
Step 6: 3alpha,7alpha,12alpha-Trihydroxy-5beta-cholestane <=> 3alpha,7alpha,12alpha,26-Tetrahydroxy-5beta-cholestane. 3alpha,7alpha,12alpha-Trihydroxy-5beta-cholestane + Oxygen + 2 H+ + 2 Reduced adrenal ferredoxin <=> 3alpha,7alpha,12alpha,26-Tetrahydroxy-5beta-cholestane + H2O + 2 Oxidized adrenal ferredoxin (R04807, EC 1.14.15.15). Catalysed by cholestanetriol 26-monooxygenase: cyp27a2 (141785849), 141807945, cyp27a3 (141808008).
Step 7: 3alpha,7alpha,12alpha,26-Tetrahydroxy-5beta-cholestane <=> 3alpha,7alpha,12alpha-Trihydroxy-5beta-cholestan-26-al (R08759, EC 1.14.15.15). Catalysed by cholestanetriol 26-monooxygenase: cyp27a2, 141807945, cyp27a3.
Step 8: 3alpha,7alpha,12alpha-Trihydroxy-5beta-cholestan-26-al <=> 3alpha,7alpha,12alpha-Trihydroxy-5beta-cholestanoate. 3alpha,7alpha,12alpha-Trihydroxy-5beta-cholestan-26-al + Oxygen + 2 H+ + 2 Reduced adrenal ferredoxin <=> 3alpha,7alpha,12alpha-Trihydroxy-5beta-cholestanoate + H2O + 2 Oxidized adrenal ferredoxin (R08761, EC 1.14.15.15). Catalysed by cholestanetriol 26-monooxygenase: cyp27a2, 141807945, cyp27a3.
Step 9: 3alpha,7alpha,12alpha-Trihydroxy-5beta-cholestanoate <=> (25R)-3alpha,7alpha,12alpha-Trihydroxy-5beta-cholestan-26-oyl-CoA. Reaction R08733.
Step 10: (25R)-3alpha,7alpha,12alpha-Trihydroxy-5beta-cholestan-26-oyl-CoA <=> (25S)-3alpha,7alpha,12alpha-Trihydroxy-5beta-cholestan-26-oyl-CoA (R08734, EC 5.1.99.4). Catalysed by alpha-methylacyl-CoA racemase: amacr (141805037).
Step 11: (25S)-3alpha,7alpha,12alpha-Trihydroxy-5beta-cholestan-26-oyl-CoA <=> (24E)-3alpha,7alpha,12alpha-Trihydroxy-5beta-cholest-24-enoyl-CoA. Reaction R08735.
Step 12: (24E)-3alpha,7alpha,12alpha-Trihydroxy-5beta-cholest-24-enoyl-CoA <=> (24R,25R)-3alpha,7alpha,12alpha,24-Tetrahydroxy-5beta-cholestanoyl-CoA. (24R,25R)-3alpha,7alpha,12alpha,24-Tetrahydroxy-5beta-cholestanoyl-CoA <=> (24E)-3alpha,7alpha,12alpha-Trihydroxy-5beta-cholest-24-enoyl-CoA + H2O (R04813, EC 4.2.1.107). Catalysed by (3R)-3-hydroxyacyl-CoA dehydrogenase / 3a,7a,12a-trihydroxy-5b-cholest-24-enoyl-CoA hydratase / enoyl-CoA hydratase 2: hsd17b4.
Step 13: (24R,25R)-3alpha,7alpha,12alpha,24-Tetrahydroxy-5beta-cholestanoyl-CoA <=> 3alpha,7alpha,12alpha-Trihydroxy-5beta-24-oxocholestanoyl-CoA. (24R,25R)-3alpha,7alpha,12alpha,24-Tetrahydroxy-5beta-cholestanoyl-CoA + NAD+ <=> 3alpha,7alpha,12alpha-Trihydroxy-5beta-24-oxocholestanoyl-CoA + NADH + H+ (R04812, EC 1.1.1.-). Catalysed by (3R)-3-hydroxyacyl-CoA dehydrogenase / 3a,7a,12a-trihydroxy-5b-cholest-24-enoyl-CoA hydratase / enoyl-CoA hydratase 2: hsd17b4.
Step 14: 3alpha,7alpha,12alpha-Trihydroxy-5beta-24-oxocholestanoyl-CoA <=> Choloyl-CoA. Propanoyl-CoA + Choloyl-CoA <=> CoA + 3alpha,7alpha,12alpha-Trihydroxy-5beta-24-oxocholestanoyl-CoA (R03719, EC 2.3.1.176). Catalysed by sterol carrier protein 2: scp2a.
Step 15: Choloyl-CoA <=> Cholic acid. Reaction R07296.
Step 16: From the product of step 2: 7alpha-Hydroxycholest-4-en-3-one <=> 7alpha-Hydroxy-5beta-cholestan-3-one. Reaction R04817.
Step 17: 7alpha-Hydroxy-5beta-cholestan-3-one <=> 3alpha,7alpha-Dihydroxy-5beta-cholestane. Reaction R04818 or R04819.
Step 18: 3alpha,7alpha-Dihydroxy-5beta-cholestane <=> 3alpha,7alpha,26-Trihydroxy-5beta-cholestane. 3alpha,7alpha-Dihydroxy-5beta-cholestane + Oxygen + 2 H+ + 2 Reduced adrenal ferredoxin <=> 3alpha,7alpha,26-Trihydroxy-5beta-cholestane + H2O + 2 Oxidized adrenal ferredoxin (R04806, EC 1.14.15.15). Catalysed by cholestanetriol 26-monooxygenase: cyp27a2, 141807945, cyp27a3.
Step 19: 3alpha,7alpha,26-Trihydroxy-5beta-cholestane <=> 3alpha,7alpha-Dihydroxy-5beta-cholestan-26-al (R08758, EC 1.14.15.15). Catalysed by cholestanetriol 26-monooxygenase: cyp27a2, 141807945, cyp27a3.
Step 20: 3alpha,7alpha-Dihydroxy-5beta-cholestan-26-al <=> 3alpha,7alpha-Dihydroxy-5beta-cholestanate. 3alpha,7alpha-Dihydroxy-5beta-cholestan-26-al + Oxygen + 2 H+ + 2 Reduced adrenal ferredoxin <=> 3alpha,7alpha-Dihydroxy-5beta-cholestanate + H2O + 2 Oxidized adrenal ferredoxin (R08760, EC 1.14.15.15). Catalysed by cholestanetriol 26-monooxygenase: cyp27a2, 141807945, cyp27a3.
Step 21: 3alpha,7alpha-Dihydroxy-5beta-cholestanate <=> (25R)-3alpha,7alpha-Dihydroxy-5beta-cholestanoyl-CoA. Reaction R08738.
Step 22: (25R)-3alpha,7alpha-Dihydroxy-5beta-cholestanoyl-CoA <=> (25S)-3alpha,7alpha-Dihydroxy-5beta-cholestanoyl-CoA (R08739, EC 5.1.99.4). Catalysed by alpha-methylacyl-CoA racemase: amacr.
Step 23: (25S)-3alpha,7alpha-Dihydroxy-5beta-cholestanoyl-CoA <=> (24E)-3alpha,7alpha-Dihydroxy-5beta-cholest-24-enoyl-CoA. Reaction R08740.
Step 24: (24E)-3alpha,7alpha-Dihydroxy-5beta-cholest-24-enoyl-CoA <=> (24R,25R)-3alpha,7alpha,24-Trihydroxy-5beta-cholestanoyl-CoA. (24E)-3alpha,7alpha-Dihydroxy-5beta-cholest-24-enoyl-CoA + H2O <=> (24R,25R)-3alpha,7alpha,24-Trihydroxy-5beta-cholestanoyl-CoA (R04809, EC 4.2.1.107). Catalysed by (3R)-3-hydroxyacyl-CoA dehydrogenase / 3a,7a,12a-trihydroxy-5b-cholest-24-enoyl-CoA hydratase / enoyl-CoA hydratase 2: hsd17b4.
Step 25: (24R,25R)-3alpha,7alpha,24-Trihydroxy-5beta-cholestanoyl-CoA <=> 3alpha,7alpha-Dihydroxy-5beta-24-oxocholestanoyl-CoA. (24R,25R)-3alpha,7alpha,24-Trihydroxy-5beta-cholestanoyl-CoA + NAD+ <=> 3alpha,7alpha-Dihydroxy-5beta-24-oxocholestanoyl-CoA + NADH + H+ (R04810, EC 1.1.1.-). Catalysed by (3R)-3-hydroxyacyl-CoA dehydrogenase / 3a,7a,12a-trihydroxy-5b-cholest-24-enoyl-CoA hydratase / enoyl-CoA hydratase 2: hsd17b4.
Step 26: 3alpha,7alpha-Dihydroxy-5beta-24-oxocholestanoyl-CoA <=> Chenodeoxycholoyl-CoA. Propanoyl-CoA + Chenodeoxycholoyl-CoA <=> CoA + 3alpha,7alpha-Dihydroxy-5beta-24-oxocholestanoyl-CoA (R04811, EC 2.3.1.176). Catalysed by sterol carrier protein 2: scp2a.
Step 27: Chenodeoxycholoyl-CoA <=> Chenodeoxycholate. Reaction R03974.

[Cholesterol biosynthesis, FPP => cholesterol (module M00101, partly present)]
Step 1: trans,trans-Farnesyl diphosphate <=> Presqualene diphosphate. 2 trans,trans-Farnesyl diphosphate <=> Diphosphate + Presqualene diphosphate (R00702, EC 2.5.1.21). Catalysed by farnesyl-diphosphate farnesyltransferase: fdft1 (141802199).
Step 2: Presqualene diphosphate <=> Squalene. Presqualene diphosphate + NADPH + H+ <=> Diphosphate + Squalene + NADP+ (R02872, EC 2.5.1.21). Catalysed by farnesyl-diphosphate farnesyltransferase: fdft1.
Step 3: Squalene <=> (S)-2,3-Epoxysqualene. Squalene + Oxygen + [Reduced NADPH---hemoprotein reductase] <=> (S)-2,3-Epoxysqualene + [Oxidized NADPH---hemoprotein reductase] + H2O (R02874, EC 1.14.14.17). Catalysed by squalene monooxygenase: sqlea (141801150).
Step 4: (S)-2,3-Epoxysqualene <=> Lanosterol (R03199, EC 5.4.99.7). Catalysed by lanosterol synthase: lss (141808317).
Step 5: Lanosterol <=> 4,4-Dimethyl-5alpha-cholesta-8,14,24-trien-3beta-ol. Lanosterol + 3 [Reduced NADPH---hemoprotein reductase] + 3 Oxygen <=> 4,4-Dimethyl-5alpha-cholesta-8,14,24-trien-3beta-ol + Formate + 3 [Oxidized NADPH---hemoprotein reductase] + 4 H2O (R05640, EC 1.14.14.154). Catalysed by sterol 14alpha-demethylase: cyp51a1 (141802964).
Step 6: 4,4-Dimethyl-5alpha-cholesta-8,14,24-trien-3beta-ol <=> 14-Demethyllanosterol. 14-Demethyllanosterol + NADP+ <=> 4,4-Dimethyl-5alpha-cholesta-8,14,24-trien-3beta-ol + NADPH + H+ (R05639, EC 1.3.1.70). Catalysed by Delta14-sterol reductase: tm7sf2 (141791873); Delta14-sterol reductase (lamin-B receptor): lbr (141802212).
Step 7: 14-Demethyllanosterol <=> 4alpha-Methylzymosterol-4-carboxylate. 14-Demethyllanosterol + 6 Ferrocytochrome b5 + 3 Oxygen + 6 H+ <=> 4alpha-Methylzymosterol-4-carboxylate + 6 Ferricytochrome b5 + 4 H2O (R07509, EC 1.14.18.9). Catalysed by methylsterol monooxygenase: msmo1 (141803330).
Step 8: 4alpha-Methylzymosterol-4-carboxylate <=> 3-Keto-4-methylzymosterol. 4alpha-Methylzymosterol-4-carboxylate + NADP+ <=> 3-Keto-4-methylzymosterol + NADPH + H+ + CO2 (R07494, EC 1.1.1.170). Catalysed by sterol-4alpha-carboxylate 3-dehydrogenase (decarboxylating): nsdhl (141793562).
Step 9: 3-Keto-4-methylzymosterol <=> 4alpha-Methylzymosterol. 3-Keto-4-methylzymosterol + NADPH + H+ <=> 4alpha-Methylzymosterol + NADP+ (R07495, EC 1.1.1.270). Catalysed by 17beta-estradiol 17-dehydrogenase / 3beta-hydroxysteroid 3-dehydrogenase: hsd17b7 (141789209), 141804072.
Step 10: 4alpha-Methylzymosterol <=> 4alpha-Carboxy-5alpha-cholesta-8,24-dien-3beta-ol. 4alpha-Methylzymosterol + 6 Ferrocytochrome b5 + 3 Oxygen + 6 H+ <=> 4alpha-Carboxy-5alpha-cholesta-8,24-dien-3beta-ol + 6 Ferricytochrome b5 + 4 H2O (R12403, EC 1.14.18.9). Catalysed by methylsterol monooxygenase: msmo1.
Step 11: 4alpha-Carboxy-5alpha-cholesta-8,24-dien-3beta-ol <=> Zymosterone. 4alpha-Carboxy-5alpha-cholesta-8,24-dien-3beta-ol + NADP+ <=> Zymosterone + NADPH + H+ + CO2 (R12404, EC 1.1.1.170). Catalysed by sterol-4alpha-carboxylate 3-dehydrogenase (decarboxylating): nsdhl.
Step 12: Zymosterone <=> Zymosterol. Zymosterone + NADPH + H+ <=> Zymosterol + NADP+ (R12405, EC 1.1.1.270). Catalysed by 17beta-estradiol 17-dehydrogenase / 3beta-hydroxysteroid 3-dehydrogenase: hsd17b7, 141804072.
Step 13: Zymosterol <=> 5alpha-Cholest-8-en-3beta-ol. Zymosterol + NADPH + H+ <=> 5alpha-Cholest-8-en-3beta-ol + NADP+ (R07498, EC 1.3.1.72). Catalysed by Delta24-sterol reductase: dhcr24 (141789219).
Step 14: 5alpha-Cholest-8-en-3beta-ol <=> Lathosterol. Lathosterol <=> 5alpha-Cholest-8-en-3beta-ol (R03353, EC 5.3.3.5). Catalysed by cholestenol Delta-isomerase: ebp (141799707).
Step 15: Lathosterol <=> 7-Dehydrocholesterol. Reaction R07215.
Step 16: 7-Dehydrocholesterol <=> Cholesterol. Cholesterol + NAD+ <=> 7-Dehydrocholesterol + NADH + H+ (R01451, EC 1.3.1.21). Catalysed by 7-dehydrocholesterol reductase: dhcr7 (141788294). Alternatively: Cholesterol + NADP+ <=> 7-Dehydrocholesterol + NADPH + H+ (R01456, EC 1.3.1.21). Catalysed by 7-dehydrocholesterol reductase: dhcr7.

[N-glycan precursor biosynthesis (module M00055, partly present)]
Step 1: Dolichyl phosphate <=> N-Acetyl-D-glucosaminyldiphosphodolichol. UDP-N-acetyl-alpha-D-glucosamine + Dolichyl phosphate <=> UMP + N-Acetyl-D-glucosaminyldiphosphodolichol (R05969, EC 2.7.8.15). Catalysed by UDP-N-acetylglucosamine--dolichyl-phosphate N-acetylglucosaminephosphotransferase: dpagt1 (141791413).
Step 2: N-Acetyl-D-glucosaminyldiphosphodolichol <=> N,N'-Chitobiosyldiphosphodolichol. UDP-N-acetyl-D-glucosamine + N-Acetyl-D-glucosaminyldiphosphodolichol <=> UDP + N,N'-Chitobiosyldiphosphodolichol (R05970, EC 2.4.1.141). Catalysed by beta-1,4-N-acetylglucosaminyltransferase: 141793291, alg13 (141801798).
Step 3: N,N'-Chitobiosyldiphosphodolichol <=> (GlcNAc)2 (Man)1 (PP-Dol)1. GDP-D-mannose + N,N'-Chitobiosyldiphosphodolichol <=> GDP + G00003 (R05972, EC 2.4.1.142). Catalysed by beta-1,4-mannosyltransferase: alg1 (141809176).
Step 4: (GlcNAc)2 (Man)1 (PP-Dol)1 <=> (GlcNAc)2 (Man)2 (PP-Dol)1. GDP-D-mannose + G00003 <=> GDP + G00004 (R05973, EC 2.4.1.132). Catalysed by alpha-1,3/alpha-1,6-mannosyltransferase: alg2 (141801365).
Step 5: (GlcNAc)2 (Man)2 (PP-Dol)1 <=> (GlcNAc)2 (Man)3 (PP-Dol)1. GDP-D-mannose + G00004 <=> GDP + G00005 (R06238, EC 2.4.1.257). Catalysed by alpha-1,3/alpha-1,6-mannosyltransferase: alg2.
Step 6: (GlcNAc)2 (Man)3 (PP-Dol)1 <=> (GlcNAc)2 (Man)4 (PP-Dol)1. G00005 + GDP-D-mannose <=> G10526 + GDP (R06127, EC 2.4.1.131). Catalysed by alpha-1,2-mannosyltransferase: alg11 (141785728), 141808547.
Step 7: (GlcNAc)2 (Man)4 (PP-Dol)1 <=> (GlcNAc)2 (Man)5 (PP-Dol)1. G10526 + GDP-D-mannose <=> G00006 + GDP (R06128, EC 2.4.1.131). Catalysed by alpha-1,2-mannosyltransferase: alg11, 141808547.
Step 8: (GlcNAc)2 (Man)5 (PP-Dol)1 <=> (GlcNAc)2 (Man)6 (PP-Dol)1. Dolichyl phosphate D-mannose + G00006 <=> Dolichyl phosphate + G10595 (R06258, EC 2.4.1.258). Catalysed by alpha-1,3-mannosyltransferase: alg3 (141804315).
Step 9: (GlcNAc)2 (Man)6 (PP-Dol)1 <=> (GlcNAc)2 (Man)7 (PP-Dol)1. Dolichyl phosphate D-mannose + G10595 <=> Dolichyl phosphate + G10596 (R06259, EC 2.4.1.259). Catalysed by alpha-1,2-mannosyltransferase: alg9 (141791340).
Step 10: (GlcNAc)2 (Man)7 (PP-Dol)1 <=> (GlcNAc)2 (Man)8 (PP-Dol)1. Dolichyl phosphate D-mannose + G10596 <=> Dolichyl phosphate + G10597 (R06260, EC 2.4.1.260). Catalysed by alpha-1,6-mannosyltransferase: alg12 (141810462).
Step 11: (GlcNAc)2 (Man)8 (PP-Dol)1 <=> (GlcNAc)2 (Man)9 (PP-Dol)1. Dolichyl phosphate D-mannose + G10597 <=> Dolichyl phosphate + G00007 (R06261, EC 2.4.1.261). Catalysed by alpha-1,2-mannosyltransferase: alg9.
Step 12: From the substrate of step 1: Dolichyl phosphate <=> Dolichyl beta-D-glucosyl phosphate. UDP-glucose + Dolichyl phosphate <=> UDP + Dolichyl beta-D-glucosyl phosphate (R01005, EC 2.4.1.117). Catalysed by dolichyl-phosphate beta-glucosyltransferase: alg5 (141791738).
Step 13: Dolichyl beta-D-glucosyl phosphate + (GlcNAc)2 (Man)9 (PP-Dol)1 <=> (Glc)1 (GlcNAc)2 (Man)9 (PP-Dol)1. Dolichyl D-glucosyl phosphate + G00007 <=> Dolichyl phosphate + G10598 (R06262, EC 2.4.1.267). Catalysed by alpha-1,3-glucosyltransferase: alg6 (141788567).
Step 14: (Glc)1 (GlcNAc)2 (Man)9 (PP-Dol)1 <=> (Glc)2 (GlcNAc)2 (Man)9 (PP-Dol)1. Dolichyl D-glucosyl phosphate + G10598 <=> Dolichyl phosphate + G10599 (R06263, EC 2.4.1.265). Catalysed by alpha-1,3-glucosyltransferase: alg8 (141792112).
Step 15: (Glc)2 (GlcNAc)2 (Man)9 (PP-Dol)1 <=> (Glc)3 (GlcNAc)2 (Man)9 (PP-Dol)1. Dolichyl D-glucosyl phosphate + G10599 <=> Dolichyl phosphate + G00008 (R06264, EC 2.4.1.256). Catalysed by alpha-1,2-glucosyltransferase: alg10 (141810560).

[O-glycan biosynthesis, mannose type (core M3) (module M00872, partly present)]
Step 1: Dolichyl phosphate D-mannose + [Protein]-L-serine <=> (Man)1 (Ser/Thr)1. Dolichyl phosphate D-mannose + [Protein]-L-serine <=> Dolichyl phosphate + G13027 (R07620, EC 2.4.1.109). Catalysed by dolichyl-phosphate-mannose-protein mannosyltransferase: pomt1 (141791044), pomt2 (141807068).
Step 2: (Man)1 (Ser/Thr)1 <=> (GlcNAc)1 (Man)1 (Ser/Thr)1. UDP-N-acetyl-D-glucosamine + G13027 <=> UDP + G13087 (R11407, EC 2.4.1.312). Catalysed by protein O-mannose beta-1,4-N-acetylglucosaminyltransferase: pomgnt2 (141801197).
Step 3: (GlcNAc)1 (Man)1 (Ser/Thr)1 <=> O-mannose core M3. G13087 + UDP-N-acetyl-D-galactosamine <=> O-mannose core M3 + UDP (R12292, EC 2.4.1.313). Catalysed by beta-1,3-N-acetylgalactosaminyltransferase 2: b3galnt2 (141795024).
Step 4: O-mannose core M3 <=> Phospho-core M3. O-mannose core M3 + ATP <=> Phospho-core M3 + ADP (R12293, EC 2.7.1.183). Catalysed by glycoprotein-mannosyl O6-kinase: pomk (141805541).
Step 5: New starting compound: CTP + D-Ribitol 5-phosphate <=> CDP-ribitol. Reaction R02921.
Step 6: CDP-ribitol + Phospho-core M3 <=> (GalNAc)1 (GlcNAc)1 (Man)1 (Rib-ol)1 (P)2 (Ser/Thr)1. Phospho-core M3 + CDP-ribitol <=> G13093 + CMP (R12294, EC 2.7.8.-). Catalysed by fukutin: fktn (141805608).
Step 7: (GalNAc)1 (GlcNAc)1 (Man)1 (Rib-ol)1 (P)2 (Ser/Thr)1 <=> (GalNAc)1 (GlcNAc)1 (Man)1 (Rib-ol)2 (P)3 (Ser/Thr)1. G13093 + CDP-ribitol <=> G13094 + CMP (R12295, EC 2.7.8.-). Catalysed by fukutin-related protein: fkrp (141797495).
Step 8: (GalNAc)1 (GlcNAc)1 (Man)1 (Rib-ol)2 (P)3 (Ser/Thr)1 <=> (GalNAc)1 (GlcNAc)1 (Man)1 (Rib-ol)2 (Xyl)1 (P)3 (Ser/Thr)1. UDP-D-xylose + G13094 <=> UDP + G13095 (R12244, EC 2.4.2.61). Catalysed by alpha-dystroglycan beta1,4-xylosyltransferase: 141786437, 141796895.
Step 9: (GalNAc)1 (GlcNAc)1 (Man)1 (Rib-ol)2 (Xyl)1 (P)3 (Ser/Thr)1 <=> (GalNAc)1 (GlcA)1 (GlcNAc)1 (Man)1 (Rib-ol)2 (Xyl)1 (P)3 (Ser/Thr)1. G13095 + UDP-D-glucuronate <=> G13096 + UDP (R12296, EC 2.4.1.-). Catalysed by beta-1,4-glucuronyltransferase 1: b4gat1 (141784444).
Step 10: (GalNAc)1 (GlcA)1 (GlcNAc)1 (Man)1 (Rib-ol)2 (Xyl)1 (P)3 (Ser/Thr)1 <=> (GalNAc)1 (GlcA)1 (GlcNAc)1 (Man)1 (Rib-ol)2 (Xyl)2 (P)3 (Ser/Thr)1. G13096 + UDP-D-xylose <=> G13097 + UDP (R12297, EC 2.4.2.-). Catalysed by glycosyltransferase-like protein LARGE: large2 (141787809), large1 (141810541).
Step 11: (GalNAc)1 (GlcA)1 (GlcNAc)1 (Man)1 (Rib-ol)2 (Xyl)2 (P)3 (Ser/Thr)1 <=> (GalNAc)1 (GlcA)2 (GlcNAc)1 (Man)1 (Rib-ol)2 (Xyl)2 (P)3 (Ser/Thr)1. G13097 + UDP-D-glucuronate <=> G13098 + UDP (R12298, EC 2.4.1.-). Catalysed by glycosyltransferase-like protein LARGE: large2, large1.

[Tetrahydrofolate biosynthesis, GTP => THF (module M00126, partly present)]
Step 1: GTP <=> Formamidopyrimidine nucleoside triphosphate. Reaction R00428 (gch2, gch1), as in step 1 of module M00842.
Step 2: Formamidopyrimidine nucleoside triphosphate <=> 2,5-Diaminopyrimidine nucleoside triphosphate. Reaction R05046 (gch2, gch1), as in step 2 of module M00842.
Step 3: 2,5-Diaminopyrimidine nucleoside triphosphate <=> 2,5-Diamino-6-(5'-triphosphoryl-3',4'-trihydroxy-2'-oxopentyl)-amino-4-oxopyrimidine. Reaction R05048 (gch2, gch1), as in step 3 of module M00842.
Step 4: 2,5-Diamino-6-(5'-triphosphoryl-3',4'-trihydroxy-2'-oxopentyl)-amino-4-oxopyrimidine <=> 7,8-Dihydroneopterin 3'-triphosphate. Reaction R04639 (gch2, gch1), as in step 4 of module M00842.
Step 5: 7,8-Dihydroneopterin 3'-triphosphate <=> Dihydroneopterin phosphate. Reaction R04638.
Step 6: Dihydroneopterin phosphate <=> 7,8-Dihydroneopterin. Reaction R04621.
Alternative to steps 5-6: 7,8-Dihydroneopterin 3'-triphosphate <=> 7,8-Dihydroneopterin. 7,8-Dihydroneopterin 3'-triphosphate + 3 H2O <=> 7,8-Dihydroneopterin + 3 Orthophosphate (R04620, EC 3.1.3.1). Catalysed by alkaline phosphatase: alpi.1 (141789035), alpi.2 (141789053), alpl (141795113), alp3 (141797793).
Step 7: 7,8-Dihydroneopterin <=> 6-(Hydroxymethyl)-7,8-dihydropterin. Reaction R03504.
Step 8: 6-(Hydroxymethyl)-7,8-dihydropterin <=> 6-Hydroxymethyl-7,8-dihydropterin diphosphate. Reaction R03503.
Step 9: From the product of step 7: 6-(Hydroxymethyl)-7,8-dihydropterin <=> Dihydropteroate. Reaction R03066.
Step 10: From the product of step 8: 6-Hydroxymethyl-7,8-dihydropterin diphosphate <=> Dihydropteroate. Reaction R03067.
Step 11: Dihydropteroate <=> Dihydrofolate. ATP + Dihydropteroate + L-Glutamate <=> ADP + Orthophosphate + Dihydrofolate (R02237, EC 6.3.2.17). Catalysed by folylpolyglutamate synthase: fpgs (141805282).
Step 12: Dihydrofolate <=> Tetrahydrofolate. Tetrahydrofolate + NAD+ <=> Dihydrofolate + NADH + H+ (R00936, EC 1.5.1.3). Catalysed by dihydrofolate reductase: dhfr (141793571), 141796005. Alternatively: Tetrahydrofolate + NADP+ <=> Dihydrofolate + NADPH + H+ (R00939, EC 1.5.1.3). Catalysed by dihydrofolate reductase: dhfr, 141796005.

[GPI-anchor biosynthesis, core oligosaccharide (module M00065, partly present)]
Step 1: 1-Phosphatidyl-D-myo-inositol <=> (GlcNAc)1 (Ino-P)1. UDP-N-acetyl-D-glucosamine + 1-Phosphatidyl-D-myo-inositol <=> UDP + G00143 (R05916, EC 2.4.1.198). Catalysed by phosphatidylinositol N-acetylglucosaminyltransferase subunit A: piga (141808324); phosphatidylinositol N-acetylglucosaminyltransferase subunit H: pigh (141801951); phosphatidylinositol N-acetylglucosaminyltransferase subunit C: pigc (141788607); phosphatidylinositol N-acetylglucosaminyltransferase subunit Q: pigq (141808968); phosphatidylinositol N-acetylglucosaminyltransferase subunit P: pigp (141785136); dolichol phosphate-mannose biosynthesis regulatory protein: dpm2 (141805067).
Step 2: (GlcNAc)1 (Ino-P)1 <=> (GlcN)1 (Ino-P)1. G00143 + H2O <=> G00144 + Acetate (R05917, EC 3.5.1.89). Catalysed by N-acetylglucosaminylphosphatidylinositol deacetylase: pigl (141791273).
Step 3: (GlcN)1 (Ino-P)1 <=> (GlcN)1 (Ino(acyl)-P)1. Reaction R05918.
Step 4: (GlcN)1 (Ino(acyl)-P)1 <=> (GlcN)1 (Ino(acyl)-P)1 (Man)1. Dolichyl phosphate D-mannose + G00145 <=> Dolichyl phosphate + G00146 (R05919, EC 2.4.1.-). Catalysed by GPI mannosyltransferase 1 subunit M: pigm (141807542).
Step 5: (GlcN)1 (Ino(acyl)-P)1 (Man)1 <=> (GlcN)1 (Ino(acyl)-P)1 (Man)2. G00146 + Dolichyl phosphate D-mannose <=> G13128 + Dolichyl phosphate (R12350, EC 2.4.1.-). Catalysed by GPI mannosyltransferase 2: pigv (141800851).
Step 6: (GlcN)1 (Ino(acyl)-P)1 (Man)2 <=> (GlcN)1 (Ino(acyl)-P)1 (Man)2 (EtN)1 (P)1. G13128 + Phosphatidylethanolamine <=> G00148 + 1,2-Diacyl-sn-glycerol (R12351, EC 2.7.-.-). Catalysed by GPI ethanolamine phosphate transferase 1: pign (141807678).
Step 7: (GlcN)1 (Ino(acyl)-P)1 (Man)2 (EtN)1 (P)1 <=> (GlcN)1 (Ino(acyl)-P)1 (Man)3 (EtN)1 (P)1. Dolichyl phosphate D-mannose + G00148 <=> Dolichyl phosphate + G00149 (R05922, EC 2.4.1.-). Catalysed by GPI mannosyltransferase 3: pigb (141787669).
Step 8: (GlcN)1 (Ino(acyl)-P)1 (Man)3 (EtN)1 (P)1 <=> (GlcN)1 (Ino(acyl)-P)1 (Man)3 (EtN)2 (P)2. Phosphatidylethanolamine + G00149 <=> 1,2-Diacyl-sn-glycerol + G13044 (R08107, EC 2.7.-.-). Catalysed by GPI ethanolamine phosphate transferase 2/3 subunit F: pigf (141785588).
Step 9: (GlcN)1 (Ino(acyl)-P)1 (Man)3 (EtN)2 (P)2 <=> (GlcN)1 (Ino(acyl)-P)1 (Man)3 (EtN)3 (P)3. Phosphatidylethanolamine + G13044 <=> 1,2-Diacyl-sn-glycerol + G13152 (R12702, EC 2.7.-.-). Catalysed by GPI ethanolamine phosphate transferase 2/3 subunit F: pigf; ethanolamine phosphate transferase 2 subunit G: pigg (141793781).

[Photorespiration (module M00532, partly present)]
Step 1: D-Ribulose 1,5-bisphosphate <=> 2-Phosphoglycolate + 3-Phospho-D-glycerate. Reaction R03140.
Step 2: 2-Phosphoglycolate <=> Glycolate. 2-Phosphoglycolate + H2O <=> Glycolate + Orthophosphate (R01334, EC 3.1.3.18). Catalysed by phosphoglycolate phosphatase: pgp (141784715).
Step 3: Glycolate + Oxygen <=> Glyoxylate + Hydrogen peroxide (R00475, EC 1.1.3.15). Catalysed by (S)-2-hydroxy-acid oxidase: hao2 (141807931), hao1 (141809389).
Step 4: Hydrogen peroxide => Oxygen. 2 Hydrogen peroxide <=> Oxygen + 2 H2O (R00009, EC 1.11.1.6). Catalysed by catalase: cat (141796569).
Step 5: From the product of step 3: Glyoxylate + L-Glutamate <=> 2-Oxoglutarate + Glycine. Glycine + 2-Oxoglutarate <=> Glyoxylate + L-Glutamate (R00372, EC 2.6.1.44). Catalysed by alanine-glyoxylate transaminase / serine-glyoxylate transaminase / serine-pyruvate transaminase: agxta (141789340), agxtb (141804799).
Alternative to step 5: Glyoxylate <=> Glycine. L-Alanine + Glyoxylate <=> Pyruvate + Glycine (R00369, EC 2.6.1.44). Catalysed by alanine-glyoxylate transaminase / serine-glyoxylate transaminase / serine-pyruvate transaminase: agxta, agxtb.
Step 6: Glycine <=> L-Serine. Reaction R00945.
Step 7: L-Serine + Glyoxylate <=> Hydroxypyruvate + Glycine (R00588, EC 2.6.1.45). Catalysed by alanine-glyoxylate transaminase / serine-glyoxylate transaminase / serine-pyruvate transaminase: agxta, agxtb.
Step 8: Hydroxypyruvate <=> D-Glycerate. D-Glycerate + NAD+ <=> Hydroxypyruvate + NADH + H+ (R01388, EC 1.1.1.81). Catalysed by glyoxylate/hydroxypyruvate reductase: grhpra (141793827), grhprb (141803927). Alternatively: D-Glycerate + NADP+ <=> Hydroxypyruvate + NADPH + H+ (R01392, EC 1.1.1.79, 1.1.1.81). Catalysed by glyoxylate/hydroxypyruvate reductase: grhpra, grhprb.
Step 9: D-Glycerate <=> 3-Phospho-D-glycerate. Reaction R01514.
Step 10: From the product of step 7: Glycine <=> Ammonia. Reaction R01221 (gldc, dld, amt, gcshb, 141796011), as in step 4 of module M00621.

[Heme biosynthesis, plants and bacteria, glutamate => heme (module M00121, partly present)]
Step 1: L-Glutamate <=> L-Glutamyl-tRNA(Glu). tRNA(Glu) + L-Glutamate + ATP <=> L-Glutamyl-tRNA(Glu) + Diphosphate + AMP (R05578, EC 6.1.1.17). Catalysed by glutamyl-tRNA synthetase: ears2 (141801634); bifunctional glutamyl/prolyl-tRNA synthetase: eprs1 (141787462).
Step 2: L-Glutamyl-tRNA(Glu) <=> (S)-4-Amino-5-oxopentanoate. Reaction R04109.
Step 3: (S)-4-Amino-5-oxopentanoate <=> 5-Aminolevulinate. Reaction R02272.
Step 4: 5-Aminolevulinate <=> Porphobilinogen. 2 5-Aminolevulinate <=> Porphobilinogen + 2 H2O (R00036, EC 4.2.1.24). Catalysed by porphobilinogen synthase: alad (141805188).
Step 5: Porphobilinogen <=> Hydroxymethylbilane. 4 Porphobilinogen + H2O <=> Hydroxymethylbilane + 4 Ammonia (R00084, EC 2.5.1.61). Catalysed by hydroxymethylbilane synthase: 141798381.
Step 6: Hydroxymethylbilane <=> Uroporphyrinogen III. Reaction R03165.
Step 7: Uroporphyrinogen III <=> Coproporphyrinogen III. Uroporphyrinogen III <=> Coproporphyrinogen III + 4 CO2 (R03197, EC 4.1.1.37). Catalysed by uroporphyrinogen decarboxylase: urod (141804339).
Step 8: Coproporphyrinogen III <=> Protoporphyrinogen IX. Coproporphyrinogen III + Oxygen <=> Protoporphyrinogen IX + 2 CO2 + 2 H2O (R03220, EC 1.3.3.3). Catalysed by coproporphyrinogen III oxidase: cpox (141788547).
Step 9: Protoporphyrinogen IX <=> Protoporphyrin. Protoporphyrinogen IX + 3 Oxygen <=> Protoporphyrin + 3 Hydrogen peroxide (R03222, EC 1.3.3.4). Catalysed by protoporphyrinogen/coproporphyrinogen III oxidase: ppox (141800185).
Step 10: Protoporphyrin <=> Heme. Protoporphyrin + Fe2+ <=> Heme + 2 H+ (R00310, EC 4.98.1.1). Catalysed by protoporphyrin/coproporphyrin ferrochelatase: fech (141805790).

[De novo pyrimidine biosynthesis, glutamine (+ PRPP) => UMP (module M00051, partly present)]
Step 1: L-Glutamine <=> Carbamoyl phosphate. 2 ATP + L-Glutamine + HCO3- + H2O <=> 2 ADP + Orthophosphate + L-Glutamate + Carbamoyl phosphate (R00575, EC 6.3.5.5). Catalysed by carbamoyl-phosphate synthase / aspartate carbamoyltransferase / dihydroorotase: cad (141801622).
Step 2: Carbamoyl phosphate <=> N-Carbamoyl-L-aspartate. Carbamoyl phosphate + L-Aspartate <=> Orthophosphate + N-Carbamoyl-L-aspartate (R01397, EC 2.1.3.2). Catalysed by carbamoyl-phosphate synthase / aspartate carbamoyltransferase / dihydroorotase: cad.
Step 3: N-Carbamoyl-L-aspartate <=> (S)-Dihydroorotate. (S)-Dihydroorotate + H2O <=> N-Carbamoyl-L-aspartate (R01993, EC 3.5.2.3). Catalysed by carbamoyl-phosphate synthase / aspartate carbamoyltransferase / dihydroorotase: cad.
Step 4: (S)-Dihydroorotate <=> Orotate. (S)-Dihydroorotate + Quinone <=> Orotate + Hydroquinone (R01868, EC 1.3.5.2). Catalysed by dihydroorotate dehydrogenase: dhodh (141787354).
Step 5: Orotate + 5-Phospho-alpha-D-ribose 1-diphosphate <=> Orotidine 5'-phosphate. Orotidine 5'-phosphate + Diphosphate <=> Orotate + 5-Phospho-alpha-D-ribose 1-diphosphate (R01870, EC 2.4.2.10). Catalysed by uridine monophosphate synthetase: umps (141808282).
Step 6: Orotidine 5'-phosphate <=> UMP. Orotidine 5'-phosphate <=> UMP + CO2 (R00965, EC 4.1.1.23). Catalysed by uridine monophosphate synthetase: umps.

[Malonate semialdehyde pathway, propanoyl-CoA => acetyl-CoA (module M00013, partly present)]
Step 1: Propanoyl-CoA <=> Propenoyl-CoA. Electron-transferring flavoprotein + Propanoyl-CoA <=> Reduced electron-transferring flavoprotein + Propenoyl-CoA (R04432, EC 1.3.8.1). Catalysed by butyryl-CoA dehydrogenase: acads. Alternatively: Propanoyl-CoA + Oxygen <=> Propenoyl-CoA + Hydrogen peroxide (R12356, EC 1.3.3.6). Catalysed by acyl-CoA oxidase: acox1, 141805751, acox3.
Step 2: Propenoyl-CoA <=> 3-Hydroxypropionyl-CoA. 3-Hydroxypropionyl-CoA <=> Propenoyl-CoA + H2O (R03045, EC 4.2.1.17). Catalysed by enoyl-CoA hydratase: echs1; enoyl-CoA hydratase / 3-hydroxyacyl-CoA dehydrogenase / 3,2-trans-enoyl-CoA isomerase: ehhadh; enoyl-CoA hydratase / long-chain 3-hydroxyacyl-CoA dehydrogenase: hadhaa, hadhab.
Step 3: 3-Hydroxypropionyl-CoA <=> 3-Hydroxypropanoate. 3-Hydroxypropanoate + CoA <=> 3-Hydroxypropionyl-CoA + H2O (R03158, EC 3.1.2.4). Catalysed by 3-hydroxyisobutyryl-CoA hydrolase: hibch (141807960).
Step 4: 3-Hydroxypropanoate <=> 3-Oxopropanoate. Reaction R01608.
Step 5: 3-Oxopropanoate <=> Acetyl-CoA. 3-Oxopropanoate + CoA + NAD+ <=> Acetyl-CoA + CO2 + NADH + H+ (R00705, EC 1.2.1.18, 1.2.1.27). Catalysed by malonate-semialdehyde dehydrogenase (acetylating) / methylmalonate-semialdehyde dehydrogenase: 141801848, aldh6a1 (141806384). Alternatively: 3-Oxopropanoate + CoA + NADP+ <=> Acetyl-CoA + CO2 + NADPH + H+ (R00706, EC 1.2.1.18). Catalysed by malonate-semialdehyde dehydrogenase (acetylating) / methylmalonate-semialdehyde dehydrogenase: 141801848, aldh6a1.

[O-glycan biosynthesis, mucin type core (module M00056, partly present)]
Step 1: [Protein]-L-serine + UDP-N-acetyl-D-galactosamine <=> Tn antigen. UDP-N-acetyl-D-galactosamine + [Protein]-L-serine <=> UDP + Tn antigen (R05907, EC 2.4.1.41). Catalysed by polypeptide N-acetylgalactosaminyltransferase: 141786725, 141786742, 141787190, galnt2 (141787689), galnt18b (141788171), galnt9 (141790289), 141791385, 141791872, 141796166, 141796416, 141796922, galnt17 (141798451), 141798755, 141798756, galnt6 (141799789), galnt1 (141800854), galnt14 (141802184), galnt12 (141803087), galnt4 (141803172), 141803585, galnt16 (141806817), 141807325, galnt11 (141807783), galnt13 (141808337), galnt5 (141808450), galnt3 (141808722), 141810674, 141810688, 141810793.
Step 2: Tn antigen <=> Thomsen-Friedenreich antigen. UDP-D-galactose + Tn antigen <=> UDP + Thomsen-Friedenreich antigen (R05908, EC 2.4.1.122). Catalysed by glycoprotein-N-acetylgalactosamine 3-beta-galactosyltransferase: c1galt1lb (141796003), c1galt1la (141799782), 141803071, 141803352; C1GALT1-specific chaperone 1: c1galt1c1 (141793491).
